Lactobacillus sp. UMNPBX6 (Tjmoutinho/Lactobacillus): Terpenoid backbone biosynthesis
Organism: Lactobacillus sp. UMNPBX6
9 reactions and 8 genes.
The model file names no subsystems; reactions are grouped by the subsystem or pathway that their identifiers have in BiGG, VMH, KEGG or MetaCyc, so a group may be only a fragment of its pathway.

1. ATP:(R)-mevalonate 5-phosphotransferase, EC 2.7.1.36
   ATP + Mevalonic acid ⇌ ADP + H+ + 5-phosphomevalonate  (cytosol)
   Genes: 2042041_._3_._peg_._1139 or 2042041_._3_._peg_._1855

2. ATP:(R)-5-phosphomevalonate phosphotransferase, EC 2.7.4.2
   ATP + H+ + 5-phosphomevalonate ⇌ ADP + 5-diphosphomevalonate  (cytosol)
   Genes: 2042041_._3_._peg_._1141

3. ATP:(R)-5-diphosphomevalonate carboxy-lyase (adding ATP; isopentenyl-diphosphate-forming), EC 4.1.1.33
   ATP + 5-diphosphomevalonate → ADP + Phosphate + CO2 + Isopentenyldiphosphate  (cytosol)
   Genes: 2042041_._3_._peg_._1140

4. Isopentenyl-diphosphate delta3-delta2-isomerase, EC 5.3.3.2
   Isopentenyldiphosphate ⇌ DMAPP  (cytosol)
   Genes: 2042041_._3_._peg_._1142

5. Dimethylallyl-diphosphate:isopentenyl-diphosphate, EC 2.5.1.1
   Isopentenyldiphosphate + DMAPP → PPi + H+ + Geranyldiphosphate  (cytosol)
   Genes: 2042041_._3_._peg_._364

6. Geranyl-diphosphate:isopentenyl-diphosphate geranyltrans-transferase, EC 2.5.1.10
   Isopentenyldiphosphate + Geranyldiphosphate → PPi + H+ + Farnesyldiphosphate  (cytosol)
   Genes: 2042041_._3_._peg_._364 or 2042041_._3_._peg_._364

7. Undecaprenyl diphosphate synthase, EC 2.5.1.31
   8 Isopentenyldiphosphate + Farnesyldiphosphate ⇌ 8 PPi + 8 H+ + Bactoprenyl diphosphate  (cytosol)
   Genes: 2042041_._3_._peg_._477

8. (2E,6E)-farnesyl-diphosphate:isopentenyl-diphosphate farnesyltranstransferase (adding 3 isopentenyl units), EC 2.5.1.83
   3 Isopentenyldiphosphate + Farnesyldiphosphate → 3 PPi + 3 H+ + all-trans-Hexaprenyl diphosphate  (cytosol)

9. (R)-Mevalonate:NAD+ oxidoreductase (CoA-acetylating), EC 1.1.1.88
   2 NAD + CoA + Mevalonic acid ⇌ 2 NADH + 2 H+ + HMG-CoA  (cytosol)
   Genes: 2042041_._3_._peg_._1689